AGORA2 Staphylococcus aureus M0994: genome-scale metabolic model of Staphylococcus aureus M0994 (version 2.01)
AGORA2 reconstructs the metabolism of human-associated microbes: drafts from KBase/ModelSEED refined with the DEMETER pipeline (Heinken et al. 2023, PMID 36658342).

The model has 1390 reactions, 1159 metabolites and 824 genes. Metabolites by compartment: cytosol 999, extracellular space 160.

Subsystems (reactions, genes):
- Transport, extracellular: 181, 145
- Exchange/demand reaction: 177, 113
- Glycerophospholipid metabolism: 161, 23
- Fatty acid synthesis: 124, 11
- Cell wall biosynthesis: 74, 32
- Nucleotide interconversion: 67, 30
- Valine, leucine, and isoleucine metabolism: 33, 26
- Glycolysis/gluconeogenesis: 33, 33
- Ubiquinone and other terpenoid-quinone biosynthesis: 24, 12
- Arginine and proline metabolism: 24, 25
- Folate metabolism: 24, 18
- Pyrimidine synthesis: 23, 14
- Pyruvate metabolism: 22, 26
- Glycine, serine, alanine, and threonine metabolism: 22, 23
- Citric acid cycle: 21, 21
- Pentose phosphate pathway: 20, 19
- Methionine and cysteine metabolism: 19, 20
- Peptide metabolism: 18, 3
- Histidine metabolism: 17, 16
- Vitamin B2 metabolism: 14, 13
- Aminosugar metabolism: 13, 16
- Reactions with no subsystem: 13, 19
- Thiamine metabolism: 12, 9
- Vitamin B12 metabolism: 11, 3
- CoA synthesis: 11, 10
- Purine synthesis: 11, 12
- Phenylalanine metabolism: 11, 11
- Purine catabolism: 10, 9
- Heme synthesis: 10, 10
- Pyrimidine catabolism: 10, 4
- NAD metabolism: 10, 8
- Galactose metabolism: 9, 6
- Tryptophan metabolism: 9, 14
- Fatty acid oxidation: 9, 8
- Lysine metabolism: 8, 8
- Alanine and aspartate metabolism: 8, 8
- Terpenoid backbone biosynthesis: 8, 5
- Glutamate metabolism: 7, 8
- Glyoxylate and dicarboxylate metabolism: 7, 9
- Glutathione metabolism: 6, 4
- Urea cycle: 6, 7
- Cholesterol metabolism: 6, 5
- Fructose and mannose metabolism: 6, 6
- Propanoate metabolism: 5, 7
- Butanoate metabolism: 5, 5
- Squalene and cholesterol synthesis: 5, 5
- Starch and sucrose metabolism: 5, 3
- Unassigned: 5, 4
- Beta-alanine metabolism: 4, 3
- Drug metabolism: 4, 3
- Nucleotide salvage pathway: 4, 4
- Biotin metabolism: 4, 5
- Pentose and glucuronate interconversions: 3, 3
- Tetrahydrobiopterin metabolism: 3, 2
- Naphthalene degradation: 3, 1
- Inositol phosphate metabolism: 3, 1
- Tyrosine metabolism: 3, 4
- ROS detoxification: 3, 8
- Polycyclic aromatic hydrocarbon degradation: 2, 1
- Vitamin B6 metabolism: 2, 3
- Aminobenzoate degradation: 2, 2
- Methane metabolism: 2, 2
- Oxidative phosphorylation: 2, 5
- tRNA Charging: 2, 2
- Nitrogen metabolism: 2, 1
- Sulfur metabolism: 2, 4
- Benzoate degradation: 1, 1
- Miscellaneous: 1, 0
- Selenoamino acid metabolism: 1, 1
- Biosynthesis of siderophore group nonribosomal peptides: 1, 1
- Lipoate metabolism: 1, 2
- Others: 1, 1